Linoleate metabolism in Homo sapiens
Subsystem of Recon2.v04 (opencobra/cobratoolbox), a genome-scale metabolic model of Homo sapiens. It holds 24 reactions and 17 genes.

- H2O + 12(13)-EpOME <=> 12,13-hydroxyoctadec-9(Z)-enoate in the cytosol. RE3258 (EC 3.3.2.9), encoded by EPHX2. PMID 10933884.
- UDP-D-glucuronate + 12,13-hydroxyoctadec-9(Z)-enoate => H+ + UDP + 12-hydroxy-13-O-D-glucuronoside-octadec-9Z-enoate in the cytosol. RE3260 (EC 2.4.1.17), encoded by UGT1A1. PMID 10933884.
- UDP-D-glucuronate + 12,13-hydroxyoctadec-9(Z)-enoate => H+ + UDP + 12-O-D-glucuronoside-13-hydroxyoctadec-9Z-enoate in the cytosol. RE3264 (EC 2.4.1.17), encoded by UGT1A1. PMID 10933884.
- H2O + 12(13)-EpOME <=> 12,13-hydroxyoctadec-9(Z)-enoate in the endoplasmic reticulum. RE3258 (EC 3.3.2.9), encoded by EPHX1. PMID 10933884.
- UDP-D-glucuronate + 12,13-hydroxyoctadec-9(Z)-enoate => H+ + UDP + 12-hydroxy-13-O-D-glucuronoside-octadec-9Z-enoate in the endoplasmic reticulum. RE3260 (EC 2.4.1.17), encoded by (UGT1A9) or (UGT2B11) or (UGT2B17) or (UGT2B4) or (UGT2B7) or (UGT1A6) or (UGT1A4) or (UGT1A3) or (UGT1A5) or (UGT2B10) or (UGT2B15) or (UGT2B28) or (UGT1A7) or (UGT1A10) or (UGT1A1). PMID 10933884.
- UDP-D-glucuronate + 12,13-hydroxyoctadec-9(Z)-enoate => H+ + UDP + 12-O-D-glucuronoside-13-hydroxyoctadec-9Z-enoate in the endoplasmic reticulum. RE3264 (EC 2.4.1.17), encoded by (UGT1A9) or (UGT2B11) or (UGT2B17) or (UGT2B4) or (UGT2B7) or (UGT1A6) or (UGT1A4) or (UGT1A3) or (UGT1A5) or (UGT2B10) or (UGT2B15) or (UGT2B28) or (UGT1A7) or (UGT1A10) or (UGT1A1). PMID 10933884.
- H2O + 9(10)-EpOME <=> 9,10-hydroxyoctadec-12(Z)-enoate in the cytosol. RE3259 (EC 3.3.2.9), encoded by EPHX2. PMID 10933884.
- UDP-D-glucuronate + 9,10-hydroxyoctadec-12(Z)-enoate => H+ + UDP + 9-hydroxy-10-O-D-glucuronoside-12Z-octadecenoate in the cytosol. RE3261 (EC 2.4.1.17), encoded by UGT1A1. PMID 10933884.
- UDP-D-glucuronate + 9,10-hydroxyoctadec-12(Z)-enoate => H+ + UDP + 10-hydroxy-octadec-12Z-enoate-9-beta-D-glucuronide in the cytosol. RE3265 (EC 2.4.1.17), encoded by UGT1A1. PMID 10933884.
- H2O + 9(10)-EpOME <=> 9,10-hydroxyoctadec-12(Z)-enoate in the endoplasmic reticulum. RE3259 (EC 3.3.2.9), encoded by EPHX1. PMID 10933884.
- UDP-D-glucuronate + 9,10-hydroxyoctadec-12(Z)-enoate => H+ + UDP + 9-hydroxy-10-O-D-glucuronoside-12Z-octadecenoate in the endoplasmic reticulum. RE3261 (EC 2.4.1.17), encoded by (UGT1A9) or (UGT2B11) or (UGT2B17) or (UGT2B4) or (UGT2B7) or (UGT1A6) or (UGT1A4) or (UGT1A3) or (UGT1A5) or (UGT2B10) or (UGT2B15) or (UGT2B28) or (UGT1A7) or (UGT1A10) or (UGT1A1). PMID 10933884.
- UDP-D-glucuronate + 9,10-hydroxyoctadec-12(Z)-enoate => H+ + UDP + 10-hydroxy-octadec-12Z-enoate-9-beta-D-glucuronide in the endoplasmic reticulum. RE3265 (EC 2.4.1.17), encoded by (UGT1A9) or (UGT2B11) or (UGT2B17) or (UGT2B4) or (UGT2B7) or (UGT1A6) or (UGT1A4) or (UGT1A3) or (UGT1A5) or (UGT2B10) or (UGT2B15) or (UGT2B28) or (UGT1A7) or (UGT1A10) or (UGT1A1). PMID 10933884.
- O2 + linoleate => 11-HpODE in the cytosol. RE3409 (EC 1.13.11.45), no gene assigned. PMID 11686005.
- H+ + 9,10-12,13-diepoxy-octadecanoate => H2O + 12,13-epoxy-9-alkoxy-10E-octadecenoate in the cytosol. RE3410, no gene assigned. PMID 11408659, 11686005. Closed in the default model.
- H+ + 12,13-epoxy-9-alkoxy-10E-octadecenoate <=> trans-4,5-epoxy-2(E)-decenal + octanoate radical in the cytosol. RE3408, no gene assigned. PMID 11742529.
- H2O + 13(S)-HPODE(1-) <=> 4-hydroperoxy-2-nonenal + nonanoate in the cytosol. RE3411, no gene assigned. PMID 11408659, 11686005.
- 4-hydroperoxy-2-nonenal <=> H2O + 4-oxo-2-nonenal in the cytosol. RE2346, no gene assigned. PMID 11408659, 11686005.
- 1-hydroperoxy-8-carboxyoctyl 3,4-epoxynon-(2E)-enyl ether <=> 3 H+ + 4-oxo-2-nonenal + Azelaic acid in the cytosol. RE3420, no gene assigned. PMID 11408659, 11686005.
- 1-hydroperoxy-8-carboxyoctyl 3,4-epoxynon-(2E)-enyl ether <=> H+ + 3,4-epoxynonanal + Azelaic acid in the cytosol. RE3417, no gene assigned. PMID 11408659, 11686005.
- 4-hydroxy-2-nonenal <=> 3,4-epoxynonanal in the cytosol. RE3413, no gene assigned. PMID 11408659, 11686005.
- O2 + 9,10-12,13-diepoxy-octadecanoate => 1-hydroperoxy-8-carboxyoctyl 3,4-epoxynon-(2E)-enyl ether in the cytosol. RE3412, no gene assigned. PMID 11408659, 11686005.
- 13-oxy radical-octadecadienoate <=> pentyl radical + 13-oxo-9Z,11E-tridecadienoate in the cytosol. RE3414, no gene assigned. PMID 11742529.
- 13-oxy radical-octadecadienoate <=> 12,13-epoxylinoleic acid radical in the cytosol. RE3415, no gene assigned. PMID 11742529.
- O2 + L-ascorbate + 12,13-epoxylinoleic acid radical => monodehydroascorbate(1-) + 12,13-epoxy-9-hydroperoxy-10E-octadecenoate in the cytosol. RE3407, no gene assigned. PMID 11742529.